iHsaEC21_CLEAN_with_HMPV_VBOF (MSBIDynamics/HMPV-Host-VBOF): spermine and spermidine degradation I
Organism: an organism or community that the file does not name
3 reactions and 5 genes.
The model file names no subsystems; reactions are grouped by the subsystem or pathway that their identifiers have in BiGG, VMH, KEGG or MetaCyc, so a group may be only a fragment of its pathway.

1. RXN-9940, EC 1.5.3.13
   N1-acetylspermine + oxygen + H2O ⇌ 3-acetamidopropanal + hydrogen peroxide + Spermidine  (CCO-CYTOSOL)
   Genes: PAOX or AOC2 or AOC3 or HS16666
   KEGG R03899

2. RXN-12091, EC 1.5.3.13, 1.5.3.17
   N1-acetylspermidine + oxygen + H2O ⇌ 3-acetamidopropanal + hydrogen peroxide + Putrescine  (CCO-CYTOSOL)
   Genes: PAOX or AOC2 or AOC3 or HS16666
   Rhea 25813; KEGG R09074

3. POLYAMINE-OXIDASE-RXN, EC 1.5.3.16
   N1-acetylspermine + oxygen + H2O ⇌ N1-acetylspermidine + 3-aminopropanal + hydrogen peroxide  (CCO-CYTOSOL)
   Genes: SMOX
   Rhea 16133; KEGG R03899

Genes: PAOX, AOC2, AOC3, HS16666, SMOX